One subsystem of Glutamicibacter_sp_S15_bc15_testmultiplegenomes (TheMEMOLab/SalmonMicrobialGenomeAtlas_SMGA), a genome-scale metabolic model of an organism or community that the file does not name: 30 reactions and 25 genes.

reaction | equation | compartment | EC | gene rule | PMID
N-Acetyl-D-glucosamine(anhydrous)N-Acetylmuramyl-tripeptide amidase | N-Acetyl-D-glucosamine(anhydrous)N-Acetylmuramyl-tripeptide + Water → L-alanine-D-glutamate-meso-2,6-diaminoheptanedioate + N-Acetyl-D-glucosamine(anhydrous)N-Acetylmuramic acid | cytosol | - | Glutamicibacter_sp._S15_bc15__testmultiplegenomes.RAST.CDS.2189 | -
anhydrous-N-Acetylmuramyl-tripeptide amidase | 1,6-anhydrous-N-Acetylmuramyl-tripeptide + Water → L-alanine-D-glutamate-meso-2,6-diaminoheptanedioate + 1,6-anhydrous-N-Acetylmuramate | cytosol | - | Glutamicibacter_sp._S15_bc15__testmultiplegenomes.RAST.CDS.2189 | -
anhydrous-N-Acetylmuramyl-tetrapeptide amidase | 1,6-anhydrous-N-Acetylmuramyl-tetrapeptide + Water → L-alanine-D-glutamate-meso-2,6-diaminoheptanedioate-D-alanine + 1,6-anhydrous-N-Acetylmuramate | cytosol | - | Glutamicibacter_sp._S15_bc15__testmultiplegenomes.RAST.CDS.2189 | -
glucosamine-1-phosphate N-acetyltransferase | Acetyl-CoA + D-Glucosamine 1-phosphate → N-Acetyl-D-glucosamine 1-phosphate + Coenzyme A + proton | cytosol | 2.3.1.157, 2.3.1.4 | Glutamicibacter_sp._S15_bc15__testmultiplegenomes.RAST.CDS.1335 and Glutamicibacter_sp._S15_bc15__testmultiplegenomes.RAST.CDS.1335 | -
glutamine synthetase (uaaAgld) | ATP + Ammonium + Undecaprenyl-diphospho-N-acetylmuramoyl-(N-acetylglucosamine)-L-alanyl-D-glutamyl-L-lysyl-D-alanyl-D-alanine → ADP + proton + hydrogenphosphate + Undecaprenyl-diphospho-N-acetylmuramoyl-(N-acetylglucosamine)-L-alanyl-D-glutaminyl-L-lysyl-D-alanyl-D-alanine | cytosol | 6.3.1.2 | Glutamicibacter_sp._S15_bc15__testmultiplegenomes.RAST.CDS.2925 or Glutamicibacter_sp._S15_bc15__testmultiplegenomes.RAST.CDS.2926 or Glutamicibacter_sp._S15_bc15__testmultiplegenomes.RAST.CDS.2932 | -
murein D,D-carboxypeptidase (murein5px4p) (periplasm) | Water + two disacharide linked murein units, pentapeptide crosslinked tetrapeptide (A2pm->D-ala) (middle of chain) ⇌ D-alanine + two disacharide linked murein units, tetrapeptide corsslinked tetrapeptide (A2pm->D-ala) (middle of chain) | cytosol | - | Glutamicibacter_sp._S15_bc15__testmultiplegenomes.RAST.CDS.3446 or Glutamicibacter_sp._S15_bc15__testmultiplegenomes.RAST.CDS.2056 or Glutamicibacter_sp._S15_bc15__testmultiplegenomes.RAST.CDS.586 | -
murein D,D-carboxypeptidase (murein5p4p) (periplasm) | Water + two linked disacharide pentapeptide and tetrapeptide murein units (uncrosslinked, middle of chain) ⇌ D-alanine + two linked disacharide tetrapeptide murein units (uncrosslinked, middle of chain) | cytosol | - | Glutamicibacter_sp._S15_bc15__testmultiplegenomes.RAST.CDS.2056 or Glutamicibacter_sp._S15_bc15__testmultiplegenomes.RAST.CDS.3446 or Glutamicibacter_sp._S15_bc15__testmultiplegenomes.RAST.CDS.586 | -
murein D,D-endopeptidase (murein4px4px4p) (periplasm) | Water + three disacharide linked murein units (tetrapeptide crosslinked tetrapeptide (A2pm->D-ala) & tetrapeptide corsslinked tetrapepti... <Preview truncated at 128 characters> ⇌ three disacharide linked murein units (tetrapeptide crosslinked tetrapeptide (A2pm->D-ala), one uncrosslinked tetrapaptide) (mid... <Preview truncated at 128 characters> | cytosol | - | Glutamicibacter_sp._S15_bc15__testmultiplegenomes.RAST.CDS.2056 or Glutamicibacter_sp._S15_bc15__testmultiplegenomes.RAST.CDS.3446 or Glutamicibacter_sp._S15_bc15__testmultiplegenomes.RAST.CDS.586 | -
phosphoglucosamine mutase | D-Glucosamine 1-phosphate ⇌ D-Glucosamine 6-phosphate | cytosol | 5.4.2.10 | Glutamicibacter_sp._S15_bc15__testmultiplegenomes.RAST.CDS.3198 | -
DTDP-4-Dehydrorhamnose 3, 5-Epimerase | dTDP-4-dehydro-6-deoxy-alpha-D-glucose(2-) → dTDP-4-dehydro-6-deoxy-L-mannose(2-) | cytosol | 5.1.3.13 | Glutamicibacter_sp._S15_bc15__testmultiplegenomes.RAST.CDS.2104 | -
dTDP-6-deoxy-L-mannose:NADP+ 4-oxidoreductase | GDP-L-rhamnose + Nicotinamide adenine dinucleotide phosphate ⇌ GDP-4-oxo-L-rhamnose + proton + Nicotinamide adenine dinucleotide phosphate - reduced | cytosol | - | Glutamicibacter_sp._S15_bc15__testmultiplegenomes.RAST.CDS.2104 | -
UDP-N-acetylmuramoyl-L-alanyl-D-glutamyl-L-lysine:alanyl-D-alanine | D-Alanyl-D-alanine + ATP + UDP-N-acetylmuramoyl-L-alanyl-gamma-D-glutamyl-L-lysine ⇌ ADP + proton + hydrogenphosphate + UDP-N-acetylmuramoyl-L-alanyl-gamma-D-glutamyl-L-lysyl-D-alanyl-D-alanine | cytosol | - | Glutamicibacter_sp._S15_bc15__testmultiplegenomes.RAST.CDS.2956 | -
phospho-N-acetylmuramoyl-pentapeptide-transferase (gamma-glutamate) | UDP-N-acetylmuramoyl-L-alanyl-gamma-D-glutamyl-L-lysyl-D-alanyl-D-alanine + Undecaprenyl phosphate → Undecaprenyl-diphospho-N-acetylmuramoyl-L-alanyl-gamma-D-glutamyl-L-lysyl-D-alanyl-D-alanine + UMP | cytosol | 2.7.8.13 | Glutamicibacter_sp._S15_bc15__testmultiplegenomes.RAST.CDS.2955 | -
UDP-N-acetylglucosamine-N-acetylmuramyl-(pentapeptide)pyrophosphoryl-undecaprenol N-acetylglucosamine transferase | Undecaprenyl-diphospho-N-acetylmuramoyl-L-alanyl-gamma-D-glutamyl-L-lysyl-D-alanyl-D-alanine + UDP-N-acetyl-alpha-D-glucosamine(2-) → proton + Undecaprenyl-diphospho-N-acetylmuramoyl-(N-acetylglucosamine)-L-alanyl-gamma-D-glutamyl-L-lysyl-D-alanyl-D-alanine + UDP | cytosol | 2.4.1.227 | Glutamicibacter_sp._S15_bc15__testmultiplegenomes.RAST.CDS.2951 | -
glutamine synthetase (uaaGgla) | ATP + Ammonium + Undecaprenyl-diphospho-N-acetylmuramoyl-(N-acetylglucosamine)-L-alanyl-gamma-D-glutamyl-L-lysyl-D-alanyl-D-alanine → ADP + proton + hydrogenphosphate + Undecaprenyl-diphospho-N-acetylmuramoyl-(N-acetylglucosamine)-L-alanyl-D-isoglutaminyl-L-lysyl-D-alanyl-D-alanine | cytosol | 6.3.1.2, 6.3.5.- | Glutamicibacter_sp._S15_bc15__testmultiplegenomes.RAST.CDS.2926 or Glutamicibacter_sp._S15_bc15__testmultiplegenomes.RAST.CDS.2932 or Glutamicibacter_sp._S15_bc15__testmultiplegenomes.RAST.CDS.2925 | -
UDP-N-acetylenolpyruvoylglucosamine reductase | proton + Nicotinamide adenine dinucleotide phosphate - reduced + UDP-N-acetyl-3-O-(1-carboxyvinyl)-D-glucosamine → Nicotinamide adenine dinucleotide phosphate + UDP-N-acetylmuramate | cytosol | 1.3.1.98 | Glutamicibacter_sp._S15_bc15__testmultiplegenomes.RAST.CDS.3277 | -
UDP-N-acetylmuramoyl-L-alanine synthetase | L-alanine + ATP + UDP-N-acetylmuramate → ADP + proton + hydrogenphosphate + UDP-N-acetylmuramoyl-L-alanine | cytosol | 6.3.2.8 | Glutamicibacter_sp._S15_bc15__testmultiplegenomes.RAST.CDS.2950 | -
UDP-N-acetylmuramoyl-L-alanyl-D-glutamate synthetase | ATP + D-Glutamate + UDP-N-acetylmuramoyl-L-alanine → ADP + proton + hydrogenphosphate + UDP-N-acetylmuramoyl-L-alanyl-D-glutamate | cytosol | 6.3.2.9 | Glutamicibacter_sp._S15_bc15__testmultiplegenomes.RAST.CDS.2954 | -
UDP-N-acetylmuramoyl-L-alanyl-D-glutamate:L-lysine ligase | ATP + L-lysine + UDP-N-acetylmuramoyl-L-alanyl-D-glutamate ⇌ ADP + proton + hydrogenphosphate + UDP-N-acetylmuramoyl-L-alanyl-alpha-D-glutamyl-L-lysine | cytosol | - | Glutamicibacter_sp._S15_bc15__testmultiplegenomes.RAST.CDS.2957 | -
UDP-N-acetylmuramoyl-L-alanyl-D-glutamyl-meso-2,6-diaminopimelate synthetase | meso-2,6-Diaminoheptanedioate + ATP + UDP-N-acetylmuramoyl-L-alanyl-D-glutamate → ADP + proton + hydrogenphosphate + UDP-N-acetylmuramoyl-L-alanyl-D-gamma-glutamyl-meso-2,6-diaminopimelate | cytosol | 6.3.2.13 | - | -
UDP-N-acetylmuramoyl-L-alanyl-D-glutamyl-meso-2,6-diaminopimeloyl-D-alanyl-D-alanine synthetase | D-Alanyl-D-alanine + ATP + UDP-N-acetylmuramoyl-L-alanyl-D-gamma-glutamyl-meso-2,6-diaminopimelate → ADP + proton + hydrogenphosphate + UDP-N-acetylmuramoyl-L-alanyl-D-glutamyl-meso-2,6-diaminopimeloyl-D-alanyl-D-alanine | cytosol | 6.3.2.10 | Glutamicibacter_sp._S15_bc15__testmultiplegenomes.RAST.CDS.2956 | -
phospho-N-acetylmuramoyl-pentapeptide-transferase (meso-2,6-diaminopimelate) | Undecaprenyl phosphate + UDP-N-acetylmuramoyl-L-alanyl-D-glutamyl-meso-2,6-diaminopimeloyl-D-alanyl-D-alanine → Undecaprenyl-diphospho-N-acetylmuramoyl-L-alanyl-D-glutamyl-meso-2,6-diaminopimeloyl-D-alanyl-D-alanine + UMP | cytosol | 2.7.8.13 | Glutamicibacter_sp._S15_bc15__testmultiplegenomes.RAST.CDS.2955 | -
UDP-N-acetylglucosamine-N-acetylmuramyl-(pentapeptide)pyrophosphoryl-undecaprenol N-acetylglucosamine transferase | UDP-N-acetyl-alpha-D-glucosamine(2-) + Undecaprenyl-diphospho-N-acetylmuramoyl-L-alanyl-D-glutamyl-meso-2,6-diaminopimeloyl-D-alanyl-D-alanine → proton + Undecaprenyl-diphospho-N-acetylmuramoyl-(N-acetylglucosamine)-L-ala-D-glu-meso-2,6-diaminopimeloyl-D-ala-D-ala + UDP | cytosol | 2.4.1.227 | Glutamicibacter_sp._S15_bc15__testmultiplegenomes.RAST.CDS.2951 | -
glutamine synthetase (uaagmda) | ATP + Ammonium + Undecaprenyl-diphospho-N-acetylmuramoyl-(N-acetylglucosamine)-L-ala-D-glu-meso-2,6-diaminopimeloyl-D-ala-D-ala → ADP + proton + hydrogenphosphate + Undecaprenyl-diphospho-N-acetylmuramoyl-(N-acetylglucosamine)-L-alanyl-D-glutaminyl-meso-2,6-diaminopimeloyl-D-alanyl-D-alanine | cytosol | 6.3.1.2 | Glutamicibacter_sp._S15_bc15__testmultiplegenomes.RAST.CDS.2932 or Glutamicibacter_sp._S15_bc15__testmultiplegenomes.RAST.CDS.2926 or Glutamicibacter_sp._S15_bc15__testmultiplegenomes.RAST.CDS.2925 | -
Peptidoglycan subunit synthesis | Peptidoglycan polymer (n-1 subunits) + proton + Undecaprenyl-diphospho-N-acetylmuramoyl-(N-acetylglucosamine)-L-ala-D-glu-meso-2,6-diaminopimeloyl-D-ala-D-ala → Peptidoglycan polymer (n subunits) + Carbon dioxide + Undecaprenyl diphosphate | cytosol | - | Glutamicibacter_sp._S15_bc15__testmultiplegenomes.RAST.CDS.3396 or Glutamicibacter_sp._S15_bc15__testmultiplegenomes.RAST.CDS.620 or Glutamicibacter_sp._S15_bc15__testmultiplegenomes.RAST.CDS.2251 | -
undecaprenyl-diphosphatase | Water + Undecaprenyl diphosphate → proton + hydrogenphosphate + Undecaprenyl phosphate | cytosol | - | Glutamicibacter_sp._S15_bc15__testmultiplegenomes.RAST.CDS.2379 or Glutamicibacter_sp._S15_bc15__testmultiplegenomes.RAST.CDS.2378 | -
UDP-N-acetylglucosamine:undecaprenylphosphate N-acetylglucosamine -1-phosphate transferase | UDP-N-acetyl-alpha-D-glucosamine(2-) + Undecaprenyl phosphate → UMP + Undecaprenyl diphospho N-acetyl-glucosamine | cytosol | - | Glutamicibacter_sp._S15_bc15__testmultiplegenomes.RAST.CDS.1936 | -
Undecaprenyl diphosphate synthase | Farnesyl diphosphate + 8 Isopentenyl diphosphate → 8 Diphosphate + Undecaprenyl diphosphate | cytosol | 2.5.1, 2.5.1.31, 2.5.1. | - | -
UDP-N-acetylmuramoyl-L-alanyl-D-gamma-glutamyl-meso-2,6-diaminopimelate-D-alanine L,D-carboxypeptidase | Water + UDP-N-acetylmuramoyl-L-alanyl-D-gamma-glutamyl-meso-2,6-diaminopimelate-D-alanine → D-alanine + UDP-N-acetylmuramoyl-L-alanyl-D-gamma-glutamyl-meso-2,6-diaminopimelate | cytosol | - | Glutamicibacter_sp._S15_bc15__testmultiplegenomes.RAST.CDS.1675 | -
URFGTT | 2-Octaprenyl-6-methoxy-1,4-benzoquinone + S-Adenosyl-L-methionine → 2-Octaprenyl-3-methyl-6-methoxy-1,4-benzoquinone + S-Adenosyl-L-homocysteine + proton | cytosol | 2.1.1.163, 2.1.1.201 | Glutamicibacter_sp._S15_bc15__testmultiplegenomes.RAST.CDS.640 | -

Genes: Glutamicibacter_sp._S15_bc15__testmultiplegenomes.RAST.CDS.1936, Glutamicibacter_sp._S15_bc15__testmultiplegenomes.RAST.CDS.2189, Glutamicibacter_sp._S15_bc15__testmultiplegenomes.RAST.CDS.2957, Glutamicibacter_sp._S15_bc15__testmultiplegenomes.RAST.CDS.1335, Glutamicibacter_sp._S15_bc15__testmultiplegenomes.RAST.CDS.2925, Glutamicibacter_sp._S15_bc15__testmultiplegenomes.RAST.CDS.2926, Glutamicibacter_sp._S15_bc15__testmultiplegenomes.RAST.CDS.2932, Glutamicibacter_sp._S15_bc15__testmultiplegenomes.RAST.CDS.3446, Glutamicibacter_sp._S15_bc15__testmultiplegenomes.RAST.CDS.2056, Glutamicibacter_sp._S15_bc15__testmultiplegenomes.RAST.CDS.586, Glutamicibacter_sp._S15_bc15__testmultiplegenomes.RAST.CDS.2955, Glutamicibacter_sp._S15_bc15__testmultiplegenomes.RAST.CDS.3396, Glutamicibacter_sp._S15_bc15__testmultiplegenomes.RAST.CDS.620, Glutamicibacter_sp._S15_bc15__testmultiplegenomes.RAST.CDS.2251, Glutamicibacter_sp._S15_bc15__testmultiplegenomes.RAST.CDS.3198, Glutamicibacter_sp._S15_bc15__testmultiplegenomes.RAST.CDS.2104, Glutamicibacter_sp._S15_bc15__testmultiplegenomes.RAST.CDS.2956, Glutamicibacter_sp._S15_bc15__testmultiplegenomes.RAST.CDS.2951, Glutamicibacter_sp._S15_bc15__testmultiplegenomes.RAST.CDS.2954, Glutamicibacter_sp._S15_bc15__testmultiplegenomes.RAST.CDS.2950, Glutamicibacter_sp._S15_bc15__testmultiplegenomes.RAST.CDS.3277, Glutamicibacter_sp._S15_bc15__testmultiplegenomes.RAST.CDS.2379, Glutamicibacter_sp._S15_bc15__testmultiplegenomes.RAST.CDS.2378, Glutamicibacter_sp._S15_bc15__testmultiplegenomes.RAST.CDS.1675, Glutamicibacter_sp._S15_bc15__testmultiplegenomes.RAST.CDS.640

Subsystem: Cell wall biosynthesis